Pathway: RNA degradation - Micromonospora sp. B006
KEGG pathway micb03018
Organism: Micromonospora sp. B006 (Prokaryotes > Bacteria > Actinomycetota > Micromonospora)
Genes are placed on KEGG's reference pathway by orthology. The organism may not use every step.
Class: Genetic Information Processing > Folding, sorting and degradation

## Genes
- MicB006_3912: cytoplasmic axial filament protein CafA and Ribonuclease G [K08300; EC 3.1.26.12]
- MicB006_0929: enolase [K01689; EC 4.2.1.11]
- MicB006_1512: polyribonucleotide nucleotidyltransferase [K00962; EC 2.7.7.8]
- MicB006_2490: DEAD-box ATP-dependent RNA helicase CshA [K05592; EC 5.6.2.7]
- MicB006_4607: ATP-dependent DNA helicase RecQ [K03654; EC 5.6.2.4]
- MicB006_5295: ATP-dependent DNA helicase RecQ [K03654; EC 5.6.2.4]
- MicB006_3332: ATP-dependent DNA helicase RecQ [K03654; EC 5.6.2.4]
- MicB006_4171: transcription termination factor Rho [K03628]
- MicB006_1566: hydrolase (HAD superfamily) [K18682; EC 3.1.-.-]
- MicB006_1523: ribonuclease J2 [K12574; EC 3.1.-.-]
- MicB006_0144: chaperone protein DnaK [K04043]
- MicB006_1797: heat shock protein 60 family chaperone GroEL [K04077; EC 5.6.1.7]
- MicB006_4438: heat shock protein 60 family chaperone GroEL [K04077; EC 5.6.1.7]
- MicB006_1357: polyphosphate kinase [K00937; EC 2.7.4.1]
- MicB006_6291: tRNA nucleotidyltransferase [K00970; EC 2.7.7.19]
